Xenobiotics metabolism in Escherichia coli KTE240
Subsystem of AGORA2 Escherichia coli KTE240, a genome-scale metabolic model of Escherichia coli KTE240, version 2.01. It holds 34 reactions and 41 genes.

1. 2-Aryl-2-methylmalonate carboxy-lyase
   2-Aryl-2-methylmalonate + proton <=> 2-Arylpropionate + Carbon dioxide  (cytosol)
   Genes: WP_001283509.1 or A19A_RS10335

2. alcophosphamide:NAD+ oxidoreductase
   Aldophosphamide + proton + Nicotinamide adenine dinucleotide - reduced <=> Alcophosphamide + Nicotinamide adenine dinucleotide  (cytosol)
   Genes: WP_001058819.1 or A19A_RS19155 or WP_000135343.1 or WP_000234743.1 or A19A_RS00805 or A19A_RS02735 or WP_000645197.1 or WP_000737377.1 or A19A_RS17715 or A19A_RS04170 or A19A_RS14570

3. 2-carboxybenzaldehyde dehydrogenase
   Water + Nicotinamide adenine dinucleotide + o-Formylbenzoic acid <=> 2 proton + Nicotinamide adenine dinucleotide - reduced + Phthalate  (cytosol)
   Genes: WP_001289178.1 or WP_000799949.1 or A19A_RS04980

4. Cyclohexylamine:oxygen oxidoreductase (deaminating)
   Cyclohexylamine + Water + O2 => Cyclohexanone + Hydrogen peroxide + Ammonium  (cytosol)
   Genes: A19A_RS09470 or WP_001094478.1

5. cis-3-Chloro-2-propene-1-ol:NAD+ oxidoreductase
   cis-3-Chloro-2-propene-1-ol + Nicotinamide adenine dinucleotide <=> cis-3-Chloroallyl aldehyde + proton + Nicotinamide adenine dinucleotide - reduced  (cytosol)
   Genes: A19A_RS17715 or WP_000737377.1 or A19A_RS02735 or WP_000645197.1 or A19A_RS04170 or A19A_RS14570 or WP_000135343.1 or WP_001058819.1 or A19A_RS19155 or A19A_RS00805 or WP_000234743.1

6. Cephalosporin-C acetylhdrolase
   Cephalosporin C + Water <=> Acetate + Deacetylcephalosporin C + proton  (cytosol)
   Genes: WP_001298606.1

7. Malonyl-CoA:3,4-dichloroaniline N-malonyltransferase
   3,4-Dichloroaniline + Malonyl-CoA <=> N-(3,4-Dichlorophenyl)-malonamate + Coenzyme A  (cytosol)
   Genes: A19A_RS14645 or WP_000187876.1

8. Dichloromethane chloride-lyase (chloride-hydrolysing)
   Dichloromethane + Water <=> 2 Hydrochloric Acid + formaldehyde  (cytosol)
   Genes: WP_000281691.1 or A19A_RS03150 or A19A_RS06780

9. formaldehyde:NAD+ oxidoreductase (mycothiol-formylating)
   formaldehyde + Mycothiol + Nicotinamide adenine dinucleotide <=> proton + Nicotinamide adenine dinucleotide - reduced + S-Formylmycothiol  (cytosol)
   Genes: WP_001289178.1 or A19A_RS04980 or WP_000799949.1

10. 5,6-dihydro-5-fluorouracil amidohydrolase
   5,6-Dihydro-5-fluorouracil + Water <=> alpha-Fluoro-beta-ureidopropionic acid + proton  (cytosol)
   Genes: A19A_RS22380

11. 5-deoxy-5-fluorocytidine aminohydrolase
   5-Deoxy-5-fluorocytidine + Water + proton <=> 5-Deoxy-5-fluorouridine + Ammonium  (cytosol)
   Genes: A19A_RS18245

12. N-Formimino-L-aspartate iminohydrolase
   Water + N-Formimino-L-aspartate <=> N-Formyl-L-aspartate + Ammonium  (cytosol)
   Genes: A19A_RS18315

13. ATP:5-fluorodeoxyuridine 5-phosphotransferase
   5-Fluorodeoxyuridine + ATP <=> 5-Fluorodeoxyuridine monophosphate + ADP  (cytosol)
   Genes: WP_001173653.1

14. ATP:5-fluorouridine 5-phosphotransferase
   5-Fluorouridine + ATP <=> 5-Fluorouridine monophosphate + ADP  (cytosol)
   Genes: A19A_RS08485 or WP_000808350.1

15. 5-fluorouridine monophosphate:diphosphate phospho-alpha-D-ribosyl-transferase
   5-Fluorouracil + proton + 5-Phospho-alpha-D-ribose 1-diphosphate <=> 5-Fluorouridine monophosphate + Diphosphate  (cytosol)
   Genes: WP_000334221.1 or A19A_RS10615

16. ATP:guanidinoethyyl-methyl-phosphate phosphotransferase
   ATP + Guanidinoethyl methyl phosphate <=> ADP + proton + N-Phosphoguanidinoethyl methyl phosphate  (cytosol)
   Genes: A19A_RS09825 or WP_001296288.1

17. 4-Hydroxybenzoylformate carboxy-lyase
   4-Hydroxybenzoylformate + proton <=> 4-Hydroxybenzaldehyde (iJN746) + Carbon dioxide  (cytosol)
   Genes: A19A_RS0123685

18. Trichloroethanol:NAD+ Oxidoreductase, EC 1.1.1.1
   Chloral Hydrate + proton + Nicotinamide adenine dinucleotide - reduced => Trichloroethanol + Water + Nicotinamide adenine dinucleotide  (cytosol)
   Genes: A19A_RS00805 or WP_000234743.1 or WP_000135343.1 or WP_001058819.1 or A19A_RS19155 or A19A_RS14570 or A19A_RS04170 or A19A_RS17715 or WP_000737377.1 or A19A_RS02735 or WP_000645197.1
   KEGG R07105

19. 4-Hydroxymethylsalicylaldehyde: NAD+ Oxidoreductase
   2-Hydroxy-4-hydroxymethyl-benzaldehyde + Water + Nicotinamide adenine dinucleotide <=> 4-Hydroxymethylsalicylate + 2 proton + Nicotinamide adenine dinucleotide - reduced  (cytosol)
   Genes: WP_001289178.1 or A19A_RS04980 or WP_000799949.1

20. 1-Hydroxy-2-naphthaldehyde: NAD+ Oxidoreductase
   1-Hydroxy-2-naphthaldehyde + Water + Nicotinamide adenine dinucleotide <=> 1-Hydroxy-2-naphthoate + 2 proton + Nicotinamide adenine dinucleotide - reduced  (cytosol)
   Genes: WP_000799949.1 or A19A_RS04980 or WP_001289178.1

21. 2-hydroxy-6-oxocyclohexane-1-carbonyl-CoA hydrolase (decyclizing)
   6-Oxo-2-hydroxycyclohexane-1-carboxyl-CoA + Water <=> 3-Hydroxypimelyl-CoA + proton  (cytosol)
   Genes: A19A_RS19070 or A19A_RS11385

22. 4-hydroxy-5-phenyltetrahydro-1,3-oxazin-2-one:NAD+ oxidoreductase
   4-Hydroxy-5-phenyltetrahydro-1,3-oxazin-2-one + Nicotinamide adenine dinucleotide <=> 5-Phenyl-1,3-oxazinane-2,4-dione + proton + Nicotinamide adenine dinucleotide - reduced  (cytosol)
   Genes: A19A_RS14570 or A19A_RS04170 or WP_000645197.1 or A19A_RS02735 or A19A_RS17715 or WP_000737377.1 or WP_000234743.1 or A19A_RS00805 or A19A_RS19155 or WP_001058819.1 or WP_000135343.1

23. 3-Isopropylbut-3-enoyl-CoA thioesterase
   3-Isopropylbut-3-enoyl-CoA + Water <=> 3-Isopropylbut-3-enoic acid + Coenzyme A + 2 proton  (cytosol)
   Genes: A19A_RS19070 or A19A_RS11385

24. 2-Ketocyclohexane-1-carboxyl-CoA Hydrolase
   2-Oxocyclohexane-1-carbonyl-CoA + Water <=> 2 proton + Pimeloyl-CoA  (cytosol)
   Genes: A19A_RS11385 or A19A_RS19070

25. ATP:5-methyldeoxycytidine-5-phosphate phosphotransferase
   ATP + Deoxy-5-methylcytidylate <=> 5-Methyldeoxycytidine diphosphate + ADP  (cytosol)
   Genes: WP_000224573.1

26. 3-Methylsalicylaldehyde: NAD+ Oxidoreductase
   Water + 2-Hydroxy-3-methylbenzaldehyde + Nicotinamide adenine dinucleotide <=> 3-Methylsalicylate + 2 proton + Nicotinamide adenine dinucleotide - reduced  (cytosol)
   Genes: WP_001289178.1 or A19A_RS04980 or WP_000799949.1

27. 1-Naphthaldehyde: NAD+ Oxidoreductase
   1-Naphthaldehyde + Water + Nicotinamide adenine dinucleotide <=> alpha-Naphthoic acid + 2 proton + Nicotinamide adenine dinucleotide - reduced  (cytosol)
   Genes: WP_001289178.1 or WP_000799949.1 or A19A_RS04980

28. 2-Naphthaldehyde: NAD+ Oxidoreductase
   2-Naphthaldehyde + Water + Nicotinamide adenine dinucleotide <=> beta-Naphthoic acid + 2 proton + Nicotinamide adenine dinucleotide - reduced  (cytosol)
   Genes: WP_000799949.1 or A19A_RS04980 or WP_001289178.1

29. Penicillin hydrolase
   Water + Penicillin <=> proton + Penicilloic acid  (cytosol)
   Genes: A19A_RS22380

30. Penicillin G Hydrolase
   Water + Penicillin G => Benzylpenicilloic acid + proton  (cytosol)
   Genes: A19A_RS22380

31. 2-phenyl-1,3-propanediol monocarbamate:NAD+ oxidoreductase
   2-Phenyl-1,3-propanediol monocarbamate + Nicotinamide adenine dinucleotide <=> 3-Carbamoyl-2-phenylpropionaldehyde + proton + Nicotinamide adenine dinucleotide - reduced  (cytosol)
   Genes: WP_001058819.1 or A19A_RS19155 or WP_000135343.1 or WP_000234743.1 or A19A_RS00805 or A19A_RS02735 or WP_000645197.1 or WP_000737377.1 or A19A_RS17715 or A19A_RS04170 or A19A_RS14570

32. trans-3-Chloro-2-propene-1-ol:NAD+ oxidoreductase
   Nicotinamide adenine dinucleotide + trans-3-Chloro-2-propene-1-ol <=> proton + Nicotinamide adenine dinucleotide - reduced + trans-3-Chloroallyl aldehyde  (cytosol)
   Genes: A19A_RS00805 or WP_000234743.1 or WP_000135343.1 or A19A_RS19155 or WP_001058819.1 or A19A_RS14570 or A19A_RS04170 or A19A_RS17715 or WP_000737377.1 or WP_000645197.1 or A19A_RS02735

33. 6-thioinosine 5-monophosphate:NAD+ oxidoreductase
   6-Thioinosine 5-monophosphate + Water + Nicotinamide adenine dinucleotide <=> 6-Thioxanthine 5-monophosphate + proton + Nicotinamide adenine dinucleotide - reduced  (cytosol)
   Genes: WP_001296289.1

34. ATP:viomycin O-phosphotransferase
   ATP + Viomycin <=> ADP + proton + O-Phosphoviomycin  (cytosol)
   Genes: A19A_RS01885 or WP_000002899.1

Genes: WP_001283509.1, A19A_RS10335, WP_001058819.1, A19A_RS19155, WP_000135343.1, WP_000234743.1, A19A_RS00805, A19A_RS02735, WP_000645197.1, WP_000737377.1, A19A_RS17715, A19A_RS04170, A19A_RS14570, WP_001289178.1, WP_000799949.1, A19A_RS04980, A19A_RS09470, WP_001094478.1, WP_001298606.1, A19A_RS14645, WP_000187876.1, WP_000281691.1, A19A_RS03150, A19A_RS06780, A19A_RS22380, A19A_RS18245, A19A_RS18315, WP_001173653.1, A19A_RS08485, WP_000808350.1, WP_000334221.1, A19A_RS10615, A19A_RS09825, WP_001296288.1, A19A_RS0123685, A19A_RS19070, A19A_RS11385, WP_000224573.1, WP_001296289.1, A19A_RS01885, WP_000002899.1